Cardiolipin Biosynthesis CL(20:2(11Z,14Z)/20:2(11Z,14Z)/20:5(5Z,8Z,11Z,14Z,17Z)/18:4(6Z,9Z,12Z,15Z)) (SMP0246751)

Organism: Homo sapiens
Category: Metabolite Pathway / Metabolic

Summary:
Cardiolipin (CL) is an important component of the inner mitochondrial membrane where it constitutes about 20% of the total lipid composition. It is essential for the optimal function of numerous enzymes that are involved in mitochondrial energy metabolism (Wikipedia). Cardiolipin biosynthesis occurs mainly in the mitochondria, but there also exists an alternative synthesis route for CDP-diacylglycerol that takes place in the endoplasmic reticulum. This second route may supplement this pathway. All membrane-localized enzymes are coloured dark green in the image. First, dihydroxyacetone phosphate (or glycerone phosphate) from glycolysis is used by the cytosolic enzyme glycerol-3-phosphate dehydrogenase [NAD(+)] to synthesize sn-glycerol 3-phosphate. Second, the mitochondrial outer membrane enzyme glycerol-3-phosphate acyltransferase esterifies an acyl-group to the sn-1 position of sn-glycerol 3-phosphate to form 1-acyl-sn-glycerol 3-phosphate (lysophosphatidic acid or LPA). Third, the enzyme 1-acyl-sn-glycerol-3-phosphate acyltransferase converts LPA into phosphatidic acid (PA or 1,2-diacyl-sn-glycerol 3-phosphate) by esterifying an acyl-group to the sn-2 position of the glycerol backbone. PA is then transferred to the inner mitochondrial membrane to continue cardiolipin synthesis. Fourth, magnesium-dependent phosphatidate cytidylyltransferase catalyzes the conversion of PA into CDP-diacylglycerol. Fifth, CDP-diacylglycerol--glycerol-3-phosphate 3-phosphatidyltransferase synthesizes phosphatidylglycerophosphate (PGP). Sixth, phosphatidylglycerophosphatase and protein-tyrosine phosphatase dephosphorylates PGP to form phosphatidylglycerol (PG). Last, cardiolipin synthase catalyzes the synthesis of cardiolipin by transferring a phosphatidyl group from a second CDP-diacylglycerol to PG. It requires a divalent metal cation cofactor.

Proteins:
Glycerol-3-phosphate dehydrogenase [NAD(+)], cytoplasmic (GPD1, P21695); 1-Acyl-sn-glycerol-3-phosphate acyltransferase epsilon (AGPAT5, Q9NUQ2); Phosphatidate cytidylyltransferase 2 (CDS2, O95674); CDP-diacylglycerol--glycerol-3-phosphate 3-phosphatidyltransferase, mitochondrial (PGS1, Q32NB8); Phosphatidylglycerophosphatase and protein-tyrosine phosphatase 1 (PTPMT1, Q8WUK0); Cardiolipin synthase (CRLS1, Q9UJA2); Glycerol-3-phosphate acyltransferase

Genes in the diagram:
GPAM

Metabolites:
Coenzyme A; Cytidine monophosphate; Cytidine triphosphate; Dihydroxyacetone phosphate; Eicosadienoyl-CoA; Glycerol 3-phosphate; Hydrogen Ion; LysoPA(20:2(11Z,14Z)/0:0); NAD; NADH; PA(20:2(11Z,14Z)/20:2(11Z,14Z)); PG(16:0/16:0); Phosphate; Pyrophosphate; Water

Reactions among these elements:
1. Dihydroxyacetone phosphate + NADH => Glycerol 3-phosphate + NAD; enzyme: Glycerol-3-phosphate dehydrogenase [NAD(+)], cytoplasmic (GPD1)
2. Eicosadienoyl-CoA + Glycerol 3-phosphate => Coenzyme A + LysoPA(20:2(11Z,14Z)/0:0); enzyme: Glycerol-3-phosphate acyltransferase (GPAM)
3. LysoPA(20:2(11Z,14Z)/0:0) + Eicosadienoyl-CoA => Coenzyme A + PA(20:2(11Z,14Z)/20:2(11Z,14Z)); enzyme: 1-Acyl-sn-glycerol-3-phosphate acyltransferase epsilon

References:
PMID 16678169, PMID 21173190, PMID 22409430, PMID 16460752, PMID 24549054, PMID 7772607, PMID 14702039, PMID 17974005